Valine, leucine and isoleucine degradation in Rickettsia typhi (strain ATCC VR-144 / Wilmington)
Subsystem of Path2Models BMID000000140725, a genome-scale metabolic model of Rickettsia typhi (strain ATCC VR-144 / Wilmington). It holds 17 reactions and 12 genes.
The model assigns no subsystems; reactions are grouped by the KEGG pathway of their KEGG reaction, so a group may be only a fragment of its pathway. Arrows are two-way because the pipeline did not curate directions.

1. Acetyl-CoA:acetyl-CoA C-acetyltransferase, EC 2.3.1.16, 2.3.1.9
   CoA + acetoacetyl-CoA(4-) <=> 2 acetyl-CoA(4-)  (intracellular)
   Genes: RT0722

2. 3-Hydroxyisopentyl-CoA hydro-lyase, EC 4.2.1.17
   H2O + 3-methylbut-2-enoyl-CoA <=> 3-hydroxyisovaleryl-CoA  (intracellular)
   Genes: RT0547

3. (2S,3S)-3-Hydroxy-2-methylbutanoyl-CoA hydro-liase, EC 4.2.1.17
   H2O + 2-methylbut-2-enoyl-CoA <=> (2S,3S)-3-hydroxy-2-methylbutanoyl-CoA(4-)  (intracellular)
   Genes: RT0547

4. (2S,3S)-3-hydroxy-2-methylbutanoyl-CoA:NAD+ oxidoreductase, EC 1.1.1.178, 1.1.1.35
   H(+) + NADH(2-) + 2-methylacetoacetyl-CoA(4-) <=> (2S,3S)-3-hydroxy-2-methylbutanoyl-CoA(4-) + NAD(+)  (intracellular)
   Genes: RT0547

5. enzyme N6-(dihydrolipoyl)lysine:NAD+ oxidoreductase, EC 1.8.1.4
   H(+) + NADH(2-) + Enzyme N6-(lipoyl)lysine <=> dihydrolipoylprotein + NAD(+)  (intracellular)
   Genes: RT0447 or RT0792 or RT0170 or RT0171 or RT0252 or RT0253 or RT0517

6. (S)-2-methylbutanoyl-CoA:enzyme N6-(dihydrolipoyl)lysine S-(2-methylbutanoyl)transferase, EC 2.3.1.168
   dihydrolipoylprotein + 2-methylbutanoyl-CoA <=> CoA + [Dihydrolipoyllysine-residue (2-methylpropanoyl)transferase] S-(2-methylbutanoyl)dihydrolipoyllysine  (intracellular)
   Genes: RT0447 or RT0792

7. R07604, EC 1.2.4.4
   H(+) + [Dihydrolipoyllysine-residue (2-methylpropanoyl)transferase] S-(2-methylbutanoyl)dihydrolipoyllysine + Thiamine diphosphate <=> 2-Methyl-1-hydroxybutyl-TPP + Enzyme N6-(lipoyl)lysine  (intracellular)
   Genes: RT0447 or RT0792

8. R07603, EC 1.2.4.4
   2 H(+) + (S)-3-methyl-2-oxovalerate + Thiamine diphosphate <=> CO(2) + 2-Methyl-1-hydroxybutyl-TPP  (intracellular)
   Genes: RT0447 or RT0792

9. 3-Hydroxy-2-methylpropanoate:NAD+ oxidoreductase, EC 1.1.1.31, 1.1.1.35
   3-hydroxy-2-isobutyrate + NAD(+) <=> H(+) + NADH(2-) + (S)-methylmalonate semialdehyde  (intracellular)
   Genes: RT0547

10. L-leucine:NAD+ oxidoreductase (deaminating), EC 1.4.1.9
   H(+) + NADH(2-) + NH4(+) + 4-methyl-2-oxopentanoate <=> L-leucine zwitterion + H2O + NAD(+)  (intracellular)
   Genes: RT0414

11. L-Leucine:2-oxoglutarate aminotransferase, EC 2.6.1.42, 2.6.1.6, 2.6.1.67
   4-methyl-2-oxopentanoate + L-glutamate <=> L-leucine zwitterion + 2-oxoglutarate  (intracellular)
   Genes: RT0414

12. L-Valine:2-oxoglutarate aminotransferase, EC 2.6.1.42, 2.6.1.6
   3-methyl-2-oxobutanoate + L-glutamate <=> L-valine zwitterion + 2-oxoglutarate  (intracellular)
   Genes: RT0414

13. L-Isoleucine:2-oxoglutarate aminotransferase, EC 2.6.1.42, 2.6.1.67
   2-oxoglutarate + L-isoleucine zwitterion <=> (S)-3-methyl-2-oxovalerate + L-glutamate  (intracellular)
   Genes: RT0414

14. L-Isoleucine:oxygen oxidoreductase (deaminating), EC 1.4.3.2
   H2O + L-isoleucine zwitterion + dioxygen <=> NH4(+) + hydrogen peroxide + (S)-3-methyl-2-oxovalerate  (intracellular)
   Genes: RT0414

15. L-Valine:NAD+ oxidoreductase(deaminating), EC 1.4.1.23, 1.4.1.9
   H(+) + NADH(2-) + NH4(+) + 3-methyl-2-oxobutanoate <=> L-valine zwitterion + H2O + NAD(+)  (intracellular)
   Genes: RT0414

16. Propanoyl-CoA:carbon-dioxide ligase (ADP-forming), EC 6.4.1.3
   H(+) + (S)-methylmalonyl-CoA(5-) + ADP + phosphate <=> ATP + bicarbonate + propionyl-CoA(4-)  (intracellular)
   Genes: RT0608 or RT0609

17. (S)-3-Hydroxyisobutyryl-CoA hydro-lyase, EC 4.2.1.17
   H2O + methacrylyl-CoA <=> (S)-3-hydroxyisobutyryl-CoA  (intracellular)
   Genes: RT0547